Organism: Saccharomyces cerevisiae
Category: Metabolite Pathway / Metabolic

Description:
Phosphatidyl ethanolamine reacts with S-adenosylmethionine through a phosphatdylethanolamine N-methyltransferase resulting in the release of hydrogen ion and S-adenosylhomocysteine an a PE-NMe. The PE-NMe reacts with S'-adenosylmethionine through a phosphotidyl-N-methylethanolamine N-methyltransferase resulting in the release of hydrogen ion, s-adenosylhomocysteine and PE-NMe2. The PE-NMe2 reacts with s-adenosylmethionine through a phosphotidyl-N-methylethanolamine N-methyltransferase resuilting in the release of hydrogen ion, s-adenosylhomocysteine and PC

Proteins:
Phosphatidyl-N-methylethanolamine N-methyltransferase (OPI3, P05375); Phosphatidylethanolamine N-methyltransferase (CHO2, P05374)

Metabolites:
Hydrogen Ion; PC(15:1(11Z)/15:1(11Z)); PE(15:1(11Z)/15:1(11Z)); PE-NMe(15:1(11Z)/15:1(11Z)); PE-NMe2(15:1(11Z)/15:1(11Z)); S-Adenosylhomocysteine; S-Adenosylmethionine

Reactions and transport:
1. PE(15:1(11Z)/15:1(11Z)) + S-Adenosylmethionine => S-Adenosylhomocysteine + PE-NMe(15:1(11Z)/15:1(11Z)) + Hydrogen Ion; catalyst: Phosphatidylethanolamine N-methyltransferase (CHO2); EC 2.1.1.17
2. PE-NMe(15:1(11Z)/15:1(11Z)) + S-Adenosylmethionine => PE-NMe2(15:1(11Z)/15:1(11Z)) + S-Adenosylhomocysteine + Hydrogen Ion; catalyst: Phosphatidyl-N-methylethanolamine N-methyltransferase (OPI3); EC 2.1.1.17,2.1.1.71
3. PE-NMe2(15:1(11Z)/15:1(11Z)) + S-Adenosylmethionine => PC(15:1(11Z)/15:1(11Z)) + S-Adenosylhomocysteine + Hydrogen Ion; catalyst: Phosphatidyl-N-methylethanolamine N-methyltransferase (OPI3)

References:
PMID 20656373, PMID 11115895, PMID 16246068, PMID 8585325, PMID 2445736, PMID 9169869, PMID 8840504, PMID 8641269

Pathway: Phosphatidylcholine Biosynthesis PC(15:1(11Z)/15:1(11Z)) (SMP0002584, PW002854)